One subsystem of AGORA2 Streptococcus pneumoniae GA08825, a genome-scale metabolic model of Streptococcus pneumoniae GA08825, version 2.01: 123 reactions and 16 genes.

- 14-methyl-hexa-decanoyl-ACP + CoA ⇌ acyl carrier protein + fa12coa,Anteiso-C17:0 CoA Anteisoheptadecanoyl-CoA in the cytosol. 14-methyl-hexa-decanoyl-ACP[acyl-carrier-protein] transferase (EC 2.3.1.180), encoded by CN82_RS05175.
- 2-methylbutanoyl-CoA(4-) + acyl carrier protein ⇌ 2-methylbutanoyl-ACP,2-methylbutyryl-ACP + CoA in the cytosol. 2-methylbutanoyl-CoA[acyl-carrier-protein] transferase (EC 2.3.1.180), encoded by CN82_RS05175.
- 12-methyl-tetra-decanoyl-ACP + CoA ⇌ acyl carrier protein + fa4coa,Anteiso-C15:0 CoA Anteisopentadecanoyl-CoA in the cytosol. 12-methyl-tetra-decanoyl-ACP[acyl-carrier-protein] transferase (EC 2.3.1.180), encoded by CN82_RS05175.
- acyl carrier protein + isobutyryl-CoA(4-) ⇌ 2-methylpropionyl-ACP,isobutyryl-ACP + CoA in the cytosol. 2-methylpropionyl-CoA[acyl-carrier-protein] transferase (EC 2.3.1.180), encoded by CN82_RS05175.
- 14-methyl-pentadecanoyl-ACP + CoA ⇌ acyl carrier protein + fa6coa,Iso-C16:0 CoA Isohexadecanoyl-CoA in the cytosol. 14-methyl-pentadecanoyl-ACP[acyl-carrier-protein] transferase (EC 2.3.1.180), encoded by CN82_RS05175.
- 15-methyl-hexa-decanoyl-ACP + CoA ⇌ acyl carrier protein + fa11coa, Iso-C17:0 CoA Isoheptadecanoyl-CoA in the cytosol. 15-methyl-hexa-decanoyl-ACP[acyl-carrier-protein] transferase (EC 2.3.1.180), encoded by CN82_RS05175.
- 13-methyl-tetra-decanoyl-ACP + CoA ⇌ acyl carrier protein + fa3coa,Iso-C15:0 CoA Isopentadecanoyl-CoA in the cytosol. 13-methyl-tetra-decanoyl-ACP[acyl-carrier-protein] transferase (EC 2.3.1.180), encoded by CN82_RS05175.
- 12-methyl-tridecanoyl-ACP + CoA ⇌ acyl carrier protein + fa1coa,Iso-C14:0 CoA Isotetradecanoyl-CoA in the cytosol. 12-methyl-tridecanoyl-ACP[acyl-carrier-protein] transferase (EC 2.3.1.180), encoded by CN82_RS05175.
- acyl carrier protein + Isovaleryl-CoA ⇌ 3-methylbutanoyl-ACP,isovaleryl-ACP + CoA in the cytosol. 3-methylbutanoyl-CoA[acyl-carrier-protein] transferase (EC 2.3.1.180), encoded by CN82_RS05175.
- CoA + Palmitoyl-ACP (n-C16:0ACP) ⇌ acyl carrier protein + Palmitoyl-CoA (n-C16:0CoA) in the cytosol. hexadecanoyl-ACP[acyl-carrier-protein] transferase (EC 2.3.1.180), encoded by CN82_RS05175.
- CoA + Octadecanoyl-ACP (n-C18:0ACP) ⇌ acyl carrier protein + Stearoyl-CoA (n-C18:0CoA) in the cytosol. stearyl-ACP[acyl-carrier-protein] transferase (EC 2.3.1.180), encoded by CN82_RS05175.
- CoA + Myristoyl-ACP (n-C14:0ACP) ⇌ acyl carrier protein + Tetradecanoyl-CoA (n-C14:0CoA) in the cytosol. tetradecanoyl-ACP[acyl-carrier-protein] transferase (EC 2.3.1.180), encoded by CN82_RS05175.
- 1-tetradecanoyl-sn-glycerol 3-phosphate + Tetradecanoyl-CoA (n-C14:0CoA) → CoA + 1,2-ditetradecanoyl-sn-glycerol 3-phosphate in the cytosol. myristoyl-1-acylglycerol-3-phosphate O-acyltransferase (EC 2.3.1.51), encoded by CN82_RS10355.
- CTP + H+ + 1,2-ditetradecanoyl-sn-glycerol 3-phosphate → CDP-1,2-ditetradecanoylglycerol + Diphosphate in the cytosol. CDP-diacylglycerol synthetase (n-C14:0) (EC 2.7.7.41), encoded by CN82_RS04515.
- CDP-1,2-ditetradecanoylglycerol + Glycerol 3-phosphate → CMP + H+ + Phosphatidylglycerophosphate (ditetradecanoyl, n-C14:0) in the cytosol. Phosphatidylglycerol synthase (n-C14:0) (EC 2.7.8.5), encoded by CN82_RS13510.
- H2O + Phosphatidylglycerophosphate (ditetradecanoyl, n-C14:0) → Phosphatidylglycerol (ditetradecanoyl, n-C14:0) + phosphate in the cytosol. phosphatidylglycerol phosphate phosphatase (n-C14:0) (EC 3.1.3.27), encoded by CN82_RS11805.
- 2 Phosphatidylglycerol (ditetradecanoyl, n-C14:0) ⇌ cardiolipin (tetratetradecanoyl, n-C14:0) + Glycerol in the cytosol. myristoyl-cardiolipin synthase (EC 2.7.8.-), encoded by CN82_RS04215.
- 2 Phosphatidylglycerol (dihexadecanoyl, n-C16:0) ⇌ cardiolipin (tetrahexadecanoyl, n-C16:0) + Glycerol in the cytosol. palmitoyl-cardiolipin synthase (EC 2.7.8.-), encoded by CN82_RS04215.
- 2 Phosphatidylglycerol (dioctadecanoyl, n-C18:0) ⇌ cardiolipin (tetraoctadecanoyl, n-C18:0) + Glycerol in the cytosol. stearoyl-cardiolipin synthase (EC 2.7.8.-), encoded by CN82_RS04215.
- 2 Phosphatidylglycerol (12-methyl-tetradecanoyl, anteiso-C15) ⇌ cardiolipin (12-methyl-tetradecanoyl, anteiso-C15) + Glycerol in the cytosol. anteisopentadecanoyl-cardiolipin synthase (EC 2.7.8.-), encoded by CN82_RS04215.
- 2 Phosphatidylglycerol (14-methyl-hexadecanoyl, anteiso-C17) ⇌ cardiolipin (14-methyl-hexadecanoyl, anteiso-C17) + Glycerol in the cytosol. anteisoheptadecanoyl-cardiolipin synthase (EC 2.7.8.-), encoded by CN82_RS04215.
- 2 Phosphatidylglycerol (12-methyltridecanoyl, iso-C14) ⇌ cardiolipin (12-methyl-tridecanoyl, iso-C14) + Glycerol in the cytosol. isotetradecanoyl-cardiolipin synthase (EC 2.7.8.-), encoded by CN82_RS04215.
- 2 Phosphatidylglycerol (13-methyltetradecanoyl, iso-C15) ⇌ cardiolipin (13-methyl-tetradecanoyl, iso-C15) + Glycerol in the cytosol. isopentadecanoyl-cardiolipin synthase (EC 2.7.8.-), encoded by CN82_RS04215.
- 2 Phosphatidylglycerol (14-methylpentadecanoyl, iso-C16) ⇌ cardiolipin (14-methyl-pentadecanoyl, iso-C16) + Glycerol in the cytosol. isohexadecanoyl-cardiolipin synthase (EC 2.7.8.-), encoded by CN82_RS04215.
- 2 Phosphatidylglycerol (15-methyl-hexadecanoyl, iso-C17) ⇌ cardiolipin (15-methyl-hexadecanoyl, iso-C17) + Glycerol in the cytosol. isoheptadecanoyl-cardiolipin synthase (EC 2.7.8.-), encoded by CN82_RS04215.
- Glycerol + NAD+ → glycerone + H+ + NADH in the cytosol. Glycerol dehydrogenase (EC 1.1.1.6), encoded by CN82_RS04475.
- ATP + Glycerol → ADP + Glycerol 3-phosphate + H+ in the cytosol. Glycerol Kinase (EC 2.7.1.30), encoded by CN82_RS13325.
- Dodecanoyl-ACP (n-C12:0ACP) + Glycerol 3-phosphate → 1-acyl-sn-glycerol 3-phosphate(2-) + acyl carrier protein in the cytosol. glycerol-3-phosphate acyltransferase (C12:0) (EC 2.3.1.15), encoded by CN82_RS03420 and CN82_RS07050.
- 1-acyl-sn-glycerol 3-phosphate(2-) + Dodecanoyl-ACP (n-C12:0ACP) → acyl carrier protein + 1,2-didodecanoyl-sn-glycerol 3-phosphate in the cytosol. 1-tetradecanoyl-sn-glycerol 3-phosphate O-acyltransferase (n-C12:0) (EC 2.3.1.51), encoded by CN82_RS10355.
- CTP + H+ + 1,2-didodecanoyl-sn-glycerol 3-phosphate → CDP-1,2-didodecanoylglycerol + Diphosphate in the cytosol. CDP-diacylglycerol synthetase (n-C12:0) (EC 2.7.7.41), encoded by CN82_RS04515.
- CDP-1,2-didodecanoylglycerol + Glycerol 3-phosphate → CMP + H+ + Phosphatidylglycerophosphate (didodecanoyl, n-C12:0) in the cytosol. Phosphatidylglycerol synthase (n-C12:0) (EC 2.7.8.5), encoded by CN82_RS13510.
- H2O + Phosphatidylglycerophosphate (didodecanoyl, n-C12:0) → Phosphatidylglycerol (didodecanoyl, n-C12:0) + phosphate in the cytosol. phosphatidylglycerol phosphate phosphatase (n-C14:0) (EC 3.1.3.27), encoded by CN82_RS11805.
- Glycerol 3-phosphate + Myristoyl-ACP (n-C14:0ACP) → 1-tetradecanoyl-sn-glycerol 3-phosphate + acyl carrier protein in the cytosol. glycerol-3-phosphate acyltransferase (C14:0) (EC 2.3.1.15), encoded by CN82_RS03420 and CN82_RS07050.
- 1-tetradecanoyl-sn-glycerol 3-phosphate + Myristoyl-ACP (n-C14:0ACP) → acyl carrier protein + 1,2-ditetradecanoyl-sn-glycerol 3-phosphate in the cytosol. 1-tetradecanoyl-sn-glycerol 3-phosphate O-acyltransferase (n-C14:0) (EC 2.3.1.51), encoded by CN82_RS10355.
- Glycerol 3-phosphate + cis-tetradec-7-enoyl-[acyl-carrier protein] (n-C14:1) → 1-tetradec-7-enoyl-sn-glycerol 3-phosphate + acyl carrier protein in the cytosol. glycerol-3-phosphate acyltransferase (C14:1) (EC 2.3.1.15), encoded by CN82_RS07050 and CN82_RS03420.
- 1-tetradec-7-enoyl-sn-glycerol 3-phosphate + cis-tetradec-7-enoyl-[acyl-carrier protein] (n-C14:1) → acyl carrier protein + 1,2-ditetradec-7-enoyl-sn-glycerol 3-phosphate in the cytosol. 1-tetradec-7-enoyl-sn-glycerol 3-phosphate O-acyltransferase (n-C14:1) (EC 2.3.1.51), encoded by CN82_RS10355.
- CTP + H+ + 1,2-ditetradec-7-enoyl-sn-glycerol 3-phosphate → CDP-1,2-ditetradec-7-enoylglycerol + Diphosphate in the cytosol. CDP-diacylglycerol synthetase (n-C14:1) (EC 2.7.7.41), encoded by CN82_RS04515.
- CDP-1,2-ditetradec-7-enoylglycerol + Glycerol 3-phosphate → CMP + H+ + Phosphatidylglycerophosphate (ditetradec-7-enoyl, n-C14:1) in the cytosol. Phosphatidylglycerol synthase (n-C14:1) (EC 2.7.8.5), encoded by CN82_RS13510.
- H2O + Phosphatidylglycerophosphate (ditetradec-7-enoyl, n-C14:1) → Phosphatidylglycerol (ditetradec-7-enoyl, n-C14:1) + phosphate in the cytosol. phosphatidylglycerol phosphate phosphatase (n-C14:1) (EC 3.1.3.27), encoded by CN82_RS11805.
- Glycerol 3-phosphate + Palmitoyl-ACP (n-C16:0ACP) → 1-hexadecanoyl-sn-glycerol 3-phosphate + acyl carrier protein in the cytosol. glycerol-3-phosphate acyltransferase (C16:0) (EC 2.3.1.15), encoded by CN82_RS07050 and CN82_RS03420.
- 1-hexadecanoyl-sn-glycerol 3-phosphate + Palmitoyl-CoA (n-C16:0CoA) → CoA + 1,2-dihexadecanoyl-sn-glycerol 3-phosphate in the cytosol. palmitoyl-1-acylglycerol-3-phosphate O-acyltransferase (EC 2.3.1.51), encoded by CN82_RS10355.
- CTP + H+ + 1,2-dihexadecanoyl-sn-glycerol 3-phosphate → CDP-1,2-dihexadecanoylglycerol + Diphosphate in the cytosol. CDP-diacylglycerol synthetase (n-C16:0) (EC 2.7.7.41), encoded by CN82_RS04515.
- CDP-1,2-dihexadecanoylglycerol + Glycerol 3-phosphate → CMP + H+ + Phosphatidylglycerophosphate (dihexadecanoyl, n-C16:0) in the cytosol. Phosphatidylglycerol synthase (n-C16:0) (EC 2.7.8.5), encoded by CN82_RS13510.
- H2O + Phosphatidylglycerophosphate (dihexadecanoyl, n-C16:0) → Phosphatidylglycerol (dihexadecanoyl, n-C16:0) + phosphate in the cytosol. phosphatidylglycerol phosphate phosphatase (n-C16:0) (EC 3.1.3.27), encoded by CN82_RS11805.
- 1-hexadecanoyl-sn-glycerol 3-phosphate + Palmitoyl-ACP (n-C16:0ACP) → acyl carrier protein + 1,2-dihexadecanoyl-sn-glycerol 3-phosphate in the cytosol. 1-hexadecanoyl-sn-glycerol 3-phosphate O-acyltransferase (n-C16:0) (EC 2.3.1.51), encoded by CN82_RS10355.
- Glycerol 3-phosphate + cis-hexadec-9-enoyl-[acyl-carrier protein] (n-C16:1) → 1-hexadec-9-enoyl-sn-glycerol 3-phosphate + acyl carrier protein in the cytosol. glycerol-3-phosphate acyltransferase (C16:1) (EC 2.3.1.15), encoded by CN82_RS03420 and CN82_RS07050.
- 1-hexadec-9-enoyl-sn-glycerol 3-phosphate + cis-hexadec-9-enoyl-[acyl-carrier protein] (n-C16:1) → acyl carrier protein + 1,2-dihexadec-9-enoyl-sn-glycerol 3-phosphate in the cytosol. 1-hexadec-7-enoyl-sn-glycerol 3-phosphate O-acyltransferase (n-C16:1) (EC 2.3.1.51), encoded by CN82_RS10355.
- CTP + H+ + 1,2-dihexadec-9-enoyl-sn-glycerol 3-phosphate → CDP-1,2-dihexadec-9-enoylglycerol + Diphosphate in the cytosol. CDP-diacylglycerol synthetase (n-C16:1) (EC 2.7.7.41), encoded by CN82_RS04515.
- CDP-1,2-dihexadec-9-enoylglycerol + Glycerol 3-phosphate → CMP + H+ + Phosphatidylglycerophosphate (dihexadec-9-enoyl, n-C16:1) in the cytosol. Phosphatidylglycerol synthase (n-C16:1) (EC 2.7.8.5), encoded by CN82_RS13510.
- H2O + Phosphatidylglycerophosphate (dihexadec-9-enoyl, n-C16:1) → Phosphatidylglycerol (dihexadec-9-enoyl, n-C16:1) + phosphate in the cytosol. phosphatidylglycerol phosphate phosphatase (n-C16:1) (EC 3.1.3.27), encoded by CN82_RS11805.
- Glycerol 3-phosphate + Octadecanoyl-ACP (n-C18:0ACP) → 1-octadecanoyl-sn-glycerol 3-phosphate + acyl carrier protein in the cytosol. glycerol-3-phosphate acyltransferase (C18:0) (EC 2.3.1.15), encoded by CN82_RS03420 and CN82_RS07050.
- 1-octadecanoyl-sn-glycerol 3-phosphate + Stearoyl-CoA (n-C18:0CoA) → CoA + 1,2-dioctadecanoyl-sn-glycerol 3-phosphate in the cytosol. stearoyl-1-acylglycerol-3-phosphate O-acyltransferase (EC 2.3.1.51), encoded by CN82_RS10355.
- CTP + H+ + 1,2-dioctadecanoyl-sn-glycerol 3-phosphate → CDP-1,2-dioctadecanoylglycerol + Diphosphate in the cytosol. CDP-diacylglycerol synthetase (n-C18:0) (EC 2.7.7.41), encoded by CN82_RS04515.
- CDP-1,2-dioctadecanoylglycerol + Glycerol 3-phosphate → CMP + H+ + Phosphatidylglycerophosphate (dioctadecanoyl, n-C18:0) in the cytosol. Phosphatidylglycerol synthase (n-C18:0) (EC 2.7.8.5), encoded by CN82_RS13510.
- H2O + Phosphatidylglycerophosphate (dioctadecanoyl, n-C18:0) → Phosphatidylglycerol (dioctadecanoyl, n-C18:0) + phosphate in the cytosol. phosphatidylglycerol phosphate phosphatase (n-C18:0) (EC 3.1.3.27), encoded by CN82_RS11805.
- CDP-1,2-dioctadecanoylglycerol + L-serine → CMP + H+ + phosphatidylserine (dioctadecanoyl, n-C18:0) in the cytosol. Phosphatidylserine syntase (n-C18:0) (EC 2.7.8.8), no gene assigned.
- H+ + phosphatidylserine (dioctadecanoyl, n-C18:0) → CO2 + phosphatidylethanolamine (dioctadecanoyl, n-C18:0) in the cytosol. Phosphatidylserine decarboxylase (n-C18:0) (EC 4.1.1.65), no gene assigned.
- H2O + 1,2-dioctadecanoyl-sn-glycerol 3-phosphate → 1,2-Diacyl-sn-glycerol (dioctadecanoyl, n-C18:0) + phosphate in the cytosol. Phosphatidate phosphatase (n-C18:0) (EC 3.1.3.4), no gene assigned.
- 1,2-Diacyl-sn-glycerol (dioctadecanoyl, n-C18:0) + ATP → ADP + H+ + 1,2-dioctadecanoyl-sn-glycerol 3-phosphate in the cytosol. diacylglycerol kinase (n-C18:0) (EC 2.7.1.107), encoded by CN82_RS07615.
- 1-octadecanoyl-sn-glycerol 3-phosphate + Octadecanoyl-ACP (n-C18:0ACP) → acyl carrier protein + 1,2-dioctadecanoyl-sn-glycerol 3-phosphate in the cytosol. 1-octadecanoyl-sn-glycerol 3-phosphate O-acyltransferase (n-C18:0) (EC 2.3.1.51), encoded by CN82_RS10355.
- Glycerol 3-phosphate + cis-octadec-11-enoyl-[acyl-carrier protein] (n-C18:1) → 1-octadec-11-enoyl-sn-glycerol 3-phosphate + acyl carrier protein in the cytosol. glycerol-3-phosphate acyltransferase (C18:1) (EC 2.3.1.15), encoded by CN82_RS07050 and CN82_RS03420.
- 1-octadec-11-enoyl-sn-glycerol 3-phosphate + cis-octadec-11-enoyl-[acyl-carrier protein] (n-C18:1) → acyl carrier protein + 1,2-dioctadec-11-enoyl-sn-glycerol 3-phosphate in the cytosol. 1-octadec-7-enoyl-sn-glycerol 3-phosphate O-acyltransferase (n-C18:1) (EC 2.3.1.51), encoded by CN82_RS10355.
- CTP + H+ + 1,2-dioctadec-11-enoyl-sn-glycerol 3-phosphate → CDP-1,2-dioctadec-11-enoylglycerol + Diphosphate in the cytosol. CDP-diacylglycerol synthetase (n-C18:1) (EC 2.7.7.41), encoded by CN82_RS04515.
- CDP-1,2-dioctadec-11-enoylglycerol + Glycerol 3-phosphate → CMP + H+ + Phosphatidylglycerophosphate (dioctadec-11-enoyl, n-C18:1) in the cytosol. Phosphatidylglycerol synthase (n-C18:1) (EC 2.7.8.5), encoded by CN82_RS13510.
- H2O + Phosphatidylglycerophosphate (dioctadec-11-enoyl, n-C18:1) → Phosphatidylglycerol (dioctadec-11-enoyl, n-C18:1) + phosphate in the cytosol. phosphatidylglycerol phosphate phosphatase (n-C18:1) (EC 3.1.3.27), encoded by CN82_RS11805.
- fa4coa,Anteiso-C15:0 CoA Anteisopentadecanoyl-CoA + Glycerol 3-phosphate + H+ → 1-anteisopentadecanoyl-sn-glycerol 3-phosphate (12-methyl-tetradecanoyl, anteiso-C15) + CoA in the cytosol. anteisopentadecanoyl-glycerol-3-phosphate O-acyltransferase (EC 2.3.1.15), encoded by CN82_RS07050 and CN82_RS03420.
- 1-anteisopentadecanoyl-sn-glycerol 3-phosphate (12-methyl-tetradecanoyl, anteiso-C15) + fa4coa,Anteiso-C15:0 CoA Anteisopentadecanoyl-CoA → CoA + H+ + 1,2-dianteisopentadecanoyl-sn-glycerol 3-phosphate (12-methyl-tetradecanoyl, anteiso-C15) in the cytosol. anteisopentadecanoyl-1-acylglycerol-3-phosphate O-acyltransferase (EC 2.3.1.51), encoded by CN82_RS10355.
- CTP + H+ + 1,2-dianteisopentadecanoyl-sn-glycerol 3-phosphate (12-methyl-tetradecanoyl, anteiso-C15) → CDP-1,2-dianteisopentadecanoylglycerol (12-methyl-tetradecanoyl, anteiso-C15) + Diphosphate in the cytosol. anteisopentadecanoyl-phosphatidate cytidylyltransferase (EC 2.7.7.41), encoded by CN82_RS04515.
- CDP-1,2-dianteisopentadecanoylglycerol (12-methyl-tetradecanoyl, anteiso-C15) + Glycerol 3-phosphate → CMP + H+ + Phosphatidylglycerophosphate (12-methyl-tetradecanoyl, anteiso-C15) in the cytosol. anteisopentadecanoyl-CDPdiacylglycerolsn-glycerol-3-phosphate 3-phosphatidyltransferase (EC 2.7.8.5), encoded by CN82_RS13510.
- H2O + Phosphatidylglycerophosphate (12-methyl-tetradecanoyl, anteiso-C15) → Phosphatidylglycerol (12-methyl-tetradecanoyl, anteiso-C15) + phosphate in the cytosol. anteisopentadecanoyl-Phosphatidylglycerophosphate phosphohydrolase (EC 3.1.3.27), encoded by CN82_RS11805.
- fa12coa,Anteiso-C17:0 CoA Anteisoheptadecanoyl-CoA + Glycerol 3-phosphate → 1-anteisoheptadecanoyl-sn-glycerol 3-phosphate (14-methyl-hexadecanoyl, anteiso-C17) + CoA in the cytosol. anteisoheptadecanoyl-glycerol-3-phosphate O-acyltransferase (EC 2.3.1.15), encoded by CN82_RS07050 and CN82_RS03420.
- 1-anteisoheptadecanoyl-sn-glycerol 3-phosphate (14-methyl-hexadecanoyl, anteiso-C17) + fa12coa,Anteiso-C17:0 CoA Anteisoheptadecanoyl-CoA → CoA + 1,2-dianteisoheptadecanoyl-sn-glycerol 3-phosphate (14-methyl-hexadecanoyl, anteiso-C17) in the cytosol. anteisoheptadecanoyl-1-acylglycerol-3-phosphate O-acyltransferase (EC 2.3.1.51), encoded by CN82_RS10355.
- CTP + H+ + 1,2-dianteisoheptadecanoyl-sn-glycerol 3-phosphate (14-methyl-hexadecanoyl, anteiso-C17) → CDP-1,2-dianteisoheptadecanoylglycerol (14-methyl-hexadecanoyl, anteiso-C17) + Diphosphate in the cytosol. anteisoheptadecanoyl-phosphatidate cytidylyltransferase (EC 2.7.7.41), encoded by CN82_RS04515.
- CDP-1,2-dianteisoheptadecanoylglycerol (14-methyl-hexadecanoyl, anteiso-C17) + Glycerol 3-phosphate → CMP + H+ + Phosphatidylglycerophosphate (14-methyl-hexadecanoyl, anteiso-C17) in the cytosol. anteisoheptadecanoyl-CDPdiacylglycerolsn-glycerol-3-phosphate 3-phosphatidyltransferase (EC 2.7.8.5), encoded by CN82_RS13510.
- H2O + Phosphatidylglycerophosphate (14-methyl-hexadecanoyl, anteiso-C17) → Phosphatidylglycerol (14-methyl-hexadecanoyl, anteiso-C17) + phosphate in the cytosol. anteisoheptadecanoyl-Phosphatidylglycerophosphate phosphohydrolase (EC 3.1.3.27), encoded by CN82_RS11805.
- CDP-1,2-dianteisoheptadecanoylglycerol (14-methyl-hexadecanoyl, anteiso-C17) + L-serine → CMP + H+ + Phosphatidylserine (14-methyl-hexadecanoyl, anteiso-C17) in the cytosol. anteisoheptadecanoyl-CDPdiacylglycerol-serine O-phosphatidyltransferase (EC 2.7.8.8), no gene assigned.
- H+ + Phosphatidylserine (14-methyl-hexadecanoyl, anteiso-C17) → CO2 + Phosphatidylethanolamine (14-methyl-hexadecanoyl, anteiso-C17) in the cytosol. anteisoheptadecanoyl-phosphatidylserine decarboxylase (EC 4.1.1.65), no gene assigned.
- H2O + 1,2-dianteisoheptadecanoyl-sn-glycerol 3-phosphate (14-methyl-hexadecanoyl, anteiso-C17) → 1,2-Dianteisoheptadecanoyl-sn-glycerol + phosphate in the cytosol. anteisoheptadecanoyl-phosphatidic acid phosphatase (EC 3.1.3.4), no gene assigned.
- 1,2-Dianteisoheptadecanoyl-sn-glycerol + UDPglucose ⇌ H+ + Monoglucosyl-1,2 dianteisoheptadecanoylglycerol + UDP in the cytosol. anteisoheptadecanoyl-UDP-glucosyltransferase (monoglucosyl), no gene assigned.
- Monoglucosyl-1,2 dianteisoheptadecanoylglycerol + UDPglucose ⇌ Diglucosyl-1,2 dianteisoheptadecanoylglycerol + H+ + UDP in the cytosol. anteisoheptadecanoyl-UDP-glucosyltransferase (diglucosyl), no gene assigned.
- 1,2-Dianteisoheptadecanoyl-sn-glycerol + ATP → ADP + H+ + 1,2-dianteisoheptadecanoyl-sn-glycerol 3-phosphate (14-methyl-hexadecanoyl, anteiso-C17) in the cytosol. anteisoheptadecanoyl-Diacylglycerol kinase (EC 2.7.1.107), encoded by CN82_RS07615.
- Glycerol 3-phosphate + H+ + fa1coa,Iso-C14:0 CoA Isotetradecanoyl-CoA → 1-isotetradecanoyl-sn-glycerol 3-phosphate (12-methyl-tridecanoyl, iso-C14) + CoA in the cytosol. isotetradecanoyl-glycerol-3-phosphate O-acyltransferase (EC 2.3.1.15), encoded by CN82_RS03420 and CN82_RS07050.
- 1-isotetradecanoyl-sn-glycerol 3-phosphate (12-methyl-tridecanoyl, iso-C14) + fa1coa,Iso-C14:0 CoA Isotetradecanoyl-CoA → CoA + H+ + 1,2-diisotetradecanoyl-sn-glycerol 3-phosphate (12-methyl-tridecanoyl, iso-C14) in the cytosol. isotetradecanoyl-1-acylglycerol-3-phosphate O-acyltransferase (EC 2.3.1.51), encoded by CN82_RS10355.
- CTP + H+ + 1,2-diisotetradecanoyl-sn-glycerol 3-phosphate (12-methyl-tridecanoyl, iso-C14) → CDP-1,2-diisotetradecanoylglycerol (12-methyl-tridecanoyl, iso-C14) + Diphosphate in the cytosol. isotetradecanoyl-phosphatidate cytidylyltransferase (EC 2.7.7.41), encoded by CN82_RS04515.
- CDP-1,2-diisotetradecanoylglycerol (12-methyl-tridecanoyl, iso-C14) + Glycerol 3-phosphate → CMP + H+ + Phosphatidylglycerophosphate (12-methyltridecanoyl, iso-C14) in the cytosol. isotetradecanoyl-CDPdiacylglycerolsn-glycerol-3-phosphate 3-phosphatidyltransferase (EC 2.7.8.5), encoded by CN82_RS13510.
- H2O + Phosphatidylglycerophosphate (12-methyltridecanoyl, iso-C14) → Phosphatidylglycerol (12-methyltridecanoyl, iso-C14) + phosphate in the cytosol. isotetradecanoyl-Phosphatidylglycerophosphate phosphohydrolase (EC 3.1.3.27), encoded by CN82_RS11805.
- Glycerol 3-phosphate + H+ + fa3coa,Iso-C15:0 CoA Isopentadecanoyl-CoA → 1-isopentadecanoyl-sn-glycerol 3-phosphate (13-methyl-tetradecanoyl, iso-C15) + CoA in the cytosol. isopentadecanoyl-glycerol-3-phosphate O-acyltransferase (EC 2.3.1.15), encoded by CN82_RS07050 and CN82_RS03420.
- 1-isopentadecanoyl-sn-glycerol 3-phosphate (13-methyl-tetradecanoyl, iso-C15) + fa3coa,Iso-C15:0 CoA Isopentadecanoyl-CoA → CoA + H+ + 1,2-diisopentadecanoyl-sn-glycerol 3-phosphate (13-methyl-tetradecanoyl, iso-C15) in the cytosol. isopentadecanoyl-1-acylglycerol-3-phosphate O-acyltransferase (EC 2.3.1.51), encoded by CN82_RS10355.
- CTP + H+ + 1,2-diisopentadecanoyl-sn-glycerol 3-phosphate (13-methyl-tetradecanoyl, iso-C15) → CDP-1,2-diisopentadecanoylglycerol (13-methyl-tetradecanoyl, iso-C15) + Diphosphate in the cytosol. isopentadecanoyl-phosphatidate cytidylyltransferase (EC 2.7.7.41), encoded by CN82_RS04515.
- CDP-1,2-diisopentadecanoylglycerol (13-methyl-tetradecanoyl, iso-C15) + Glycerol 3-phosphate → CMP + H+ + Phosphatidylglycerophosphate (13-methyltetradecanoyl, iso-C15) in the cytosol. isopentadecanoyl-CDPdiacylglycerolsn-glycerol-3-phosphate 3-phosphatidyltransferase (EC 2.7.8.5), encoded by CN82_RS13510.
- H2O + Phosphatidylglycerophosphate (13-methyltetradecanoyl, iso-C15) → Phosphatidylglycerol (13-methyltetradecanoyl, iso-C15) + phosphate in the cytosol. isopentadecanoyl-Phosphatidylglycerophosphate phosphohydrolase (EC 3.1.3.27), encoded by CN82_RS11805.
- Glycerol 3-phosphate + H+ + fa6coa,Iso-C16:0 CoA Isohexadecanoyl-CoA → 1-isohexadecanoyl-sn-glycerol 3-phosphate (14-methyl-pentadecanoyl, iso-C16) + CoA in the cytosol. isohexadecanoyl-glycerol-3-phosphate O-acyltransferase (EC 2.3.1.15), encoded by CN82_RS03420 and CN82_RS07050.
- 1-isohexadecanoyl-sn-glycerol 3-phosphate (14-methyl-pentadecanoyl, iso-C16) + fa6coa,Iso-C16:0 CoA Isohexadecanoyl-CoA → CoA + H+ + 1,2-diisohexadecanoyl-sn-glycerol 3-phosphate (14-methyl-pentadecanoyl, iso-C16) in the cytosol. isohexadecanoyl-1-acylglycerol-3-phosphate O-acyltransferase (EC 2.3.1.51), encoded by CN82_RS10355.
- CTP + H+ + 1,2-diisohexadecanoyl-sn-glycerol 3-phosphate (14-methyl-pentadecanoyl, iso-C16) → CDP-1,2-diisohexadecanoylglycerol (14-methyl-pentadecanoyl, iso-C16) + Diphosphate in the cytosol. isohexadecanoyl-phosphatidate cytidylyltransferase (EC 2.7.7.41), encoded by CN82_RS04515.
- CDP-1,2-diisohexadecanoylglycerol (14-methyl-pentadecanoyl, iso-C16) + Glycerol 3-phosphate → CMP + H+ + Phosphatidylglycerophosphate (14-methylpentadecanoyl, iso-C16) in the cytosol. isohexadecanoyl-CDPdiacylglycerolsn-glycerol-3-phosphate 3-phosphatidyltransferase (EC 2.7.8.5), encoded by CN82_RS13510.
- H2O + Phosphatidylglycerophosphate (14-methylpentadecanoyl, iso-C16) → Phosphatidylglycerol (14-methylpentadecanoyl, iso-C16) + phosphate in the cytosol. isohexadecanoyl-Phosphatidylglycerophosphate phosphohydrolase (EC 3.1.3.27), encoded by CN82_RS11805.
- Glycerol 3-phosphate + fa11coa, Iso-C17:0 CoA Isoheptadecanoyl-CoA → 1-isoheptadecanoyl-sn-glycerol 3-phosphate (15-methyl-hexadecanoyl, iso-C17) + CoA in the cytosol. isoheptadecanoyl-glycerol-3-phosphate O-acyltransferase (EC 2.3.1.15), encoded by CN82_RS03420 and CN82_RS07050.
- 1-isoheptadecanoyl-sn-glycerol 3-phosphate (15-methyl-hexadecanoyl, iso-C17) + fa11coa, Iso-C17:0 CoA Isoheptadecanoyl-CoA → CoA + 1,2-diisoheptadecanoyl-sn-glycerol 3-phosphate (15-methyl-hexadecanoyl, iso-C17) in the cytosol. isoheptadecanoyl-1-acylglycerol-3-phosphate O-acyltransferase (EC 2.3.1.51), encoded by CN82_RS10355.
- CTP + H+ + 1,2-diisoheptadecanoyl-sn-glycerol 3-phosphate (15-methyl-hexadecanoyl, iso-C17) → CDP-1,2-diisoheptadecanoylglycerol (15-methyl-hexadecanoyl, iso-C17) + Diphosphate in the cytosol. isoheptadecanoyl-phosphatidate cytidylyltransferase (EC 2.7.7.41), encoded by CN82_RS04515.
- CDP-1,2-diisoheptadecanoylglycerol (15-methyl-hexadecanoyl, iso-C17) + Glycerol 3-phosphate → CMP + H+ + Phosphatidylglycerophosphate (15-methyl-hexadecanoyl, iso-C17) in the cytosol. isoheptadecanoyl-CDPdiacylglycerolsn-glycerol-3-phosphate 3-phosphatidyltransferase (EC 2.7.8.5), encoded by CN82_RS13510.
- H2O + Phosphatidylglycerophosphate (15-methyl-hexadecanoyl, iso-C17) → Phosphatidylglycerol (15-methyl-hexadecanoyl, iso-C17) + phosphate in the cytosol. isoheptadecanoyl-Phosphatidylglycerophosphate phosphohydrolase (EC 3.1.3.27), encoded by CN82_RS11805.
- CDP-1,2-diisoheptadecanoylglycerol (15-methyl-hexadecanoyl, iso-C17) + L-serine → CMP + H+ + Phosphatidylserine (15-methyl-hexadecanoyl, iso-C17) in the cytosol. isoheptadecanoyl-CDPdiacylglycerol-serine O-phosphatidyltransferase (EC 2.7.8.8), no gene assigned.
- H+ + Phosphatidylserine (15-methyl-hexadecanoyl, iso-C17) → CO2 + Phosphatidylethanolamine (15-methyl-hexadecanoyl, iso-C17) in the cytosol. isoheptadecanoyl-phosphatidylserine decarboxylase (EC 4.1.1.65), no gene assigned.
- H2O + 1,2-diisoheptadecanoyl-sn-glycerol 3-phosphate (15-methyl-hexadecanoyl, iso-C17) → 1,2-Diisoheptadecanoyl-sn-glycerol + phosphate in the cytosol. isoheptadecanoyl-phosphatidic acid phosphatase (EC 3.1.3.4), no gene assigned.
- 1,2-Diisoheptadecanoyl-sn-glycerol + ATP → ADP + H+ + 1,2-diisoheptadecanoyl-sn-glycerol 3-phosphate (15-methyl-hexadecanoyl, iso-C17) in the cytosol. isoheptadecanoyl-Diacylglycerol kinase (EC 2.7.1.107), encoded by CN82_RS07615.
- CTP + Glycerol 3-phosphate + H+ → CDPglycerol + Diphosphate in the cytosol. glycerol-3-phosphate cytidylyltransferase (EC 2.7.7.39), no gene assigned.
- Glycerol 3-phosphate + NAD+ ⇌ Dihydroxyacetone phosphate + H+ + NADH in the cytosol. Glycerol-3-Phosphate Dehydrogenase (NAD) (EC 1.1.1.94), encoded by CN82_RS12865.
- Glycerol 3-phosphate + NADP+ → Dihydroxyacetone phosphate + H+ + NADPH in the cytosol. glycerol-3-phosphate dehydrogenase (NADP) (EC 1.1.1.94), encoded by CN82_RS12865.
- Glycerol 3-phosphate + O2 → Dihydroxyacetone phosphate + Hydrogen peroxide in the cytosol. glycerol 3 phosphate oxidase (EC 1.1.3.21), encoded by CN82_RS13320.
- Acetyl-CoA + H2O + 2,3,4,5-Tetrahydrodipicolinate ⇌ N Acetyl L 2 amino 6 oxopimelate + CoA in the cytosol. apolipoprotein N acyl transferase (EC 2.3.1.-), encoded by 1069628.3.20.peg.
- 1,2-Diacyl-sn-glycerol (didodecanoyl, n-C12:0) + ATP → ADP + H+ + 1,2-didodecanoyl-sn-glycerol 3-phosphate in the cytosol. diacylglycerol kinase (n-C12:0) (EC 2.7.1.107), encoded by CN82_RS07615.
- 1,2-Diacyl-sn-glycerol (ditetradecanoyl, n-C14:0) + ATP → ADP + H+ + 1,2-ditetradecanoyl-sn-glycerol 3-phosphate in the cytosol. diacylglycerol kinase (n-C14:0) (EC 2.7.1.107), encoded by CN82_RS07615.
- 1,2-Diacyl-sn-glycerol (ditetradec-7-enoyl, n-C14:1) + ATP → ADP + H+ + 1,2-ditetradec-7-enoyl-sn-glycerol 3-phosphate in the cytosol. diacylglycerol kinase (n-C14:1) (EC 2.7.1.107), encoded by CN82_RS07615.
- 1,2-Diacyl-sn-glycerol (dihexadecanoyl, n-C16:0) + ATP → ADP + H+ + 1,2-dihexadecanoyl-sn-glycerol 3-phosphate in the cytosol. diacylglycerol kinase (n-C16:0) (EC 2.7.1.107), encoded by CN82_RS07615.
- 1,2-Diacyl-sn-glycerol (dihexadec-9-enoyl, n-C16:1) + ATP → ADP + H+ + 1,2-dihexadec-9-enoyl-sn-glycerol 3-phosphate in the cytosol. diacylglycerol kinase (n-C16:1) (EC 2.7.1.107), encoded by CN82_RS07615.
- 1,2-Diacyl-sn-glycerol (dioctadec-11-enoyl, n-C18:1) + ATP → ADP + H+ + 1,2-dioctadec-11-enoyl-sn-glycerol 3-phosphate in the cytosol. diacylglycerol kinase (n-C18:1) (EC 2.7.1.107), encoded by CN82_RS07615.
- sn-Glycero-3-phosphocholine + H2O → Choline + Glycerol 3-phosphate + H+ in the cytosol. Glycerophosphodiester Phosphodiesterase (Glycerophosphocholine) (EC 3.1.4.2, 3.1.4.46), encoded by CN82_RS11860 or CN82_RS07745.
- sn-Glycero-3-phosphoethanolamine + H2O → Ethanolamine + Glycerol 3-phosphate + H+ in the cytosol. Glycerophosphodiester phosphodiesterase (Glycerophosphoethanolamine) (EC 3.1.4.46), encoded by CN82_RS11860 or CN82_RS07745.
- Glycerophosphoglycerol + H2O → Glycerol 3-phosphate + Glycerol + H+ in the cytosol. Glycerophosphodiester phosphodiesterase (Glycerophosphoglycerol) (EC 3.1.4.46), encoded by CN82_RS11860 or CN82_RS07745.
- 1,2-Dianteisopentadecanoyl-sn-glycerol + ATP → ADP + H+ + 1,2-dianteisopentadecanoyl-sn-glycerol 3-phosphate (12-methyl-tetradecanoyl, anteiso-C15) in the cytosol. anteisopentadecanoyl-Diacylglycerol kinase (EC 2.7.1.107), encoded by CN82_RS07615.
- 1,2-Diisohexadecanoyl-sn-glycerol + ATP → ADP + H+ + 1,2-diisohexadecanoyl-sn-glycerol 3-phosphate (14-methyl-pentadecanoyl, iso-C16) in the cytosol. isohexadecanoyl-Diacylglycerol kinase (EC 2.7.1.107), encoded by CN82_RS07615.
- 1,2-Diisopentadecanoyl-sn-glycerol + ATP → ADP + H+ + 1,2-diisopentadecanoyl-sn-glycerol 3-phosphate (13-methyl-tetradecanoyl, iso-C15) in the cytosol. isopentadecanoyl-Diacylglycerol kinase (EC 2.7.1.107), encoded by CN82_RS07615.
- 1,2-Diisotetradecanoyl-sn-glycerol + ATP → ADP + H+ + 1,2-diisotetradecanoyl-sn-glycerol 3-phosphate (12-methyl-tridecanoyl, iso-C14) in the cytosol. isotetradecanoyl-Diacylglycerol kinase (EC 2.7.1.107), encoded by CN82_RS07615.

Subsystem: Glycerophospholipid metabolism